Unassigned in Bacteroides timonensis AP1
Subsystem of AGORA 1.03 Bacteroides timonensis AP1, a genome-scale metabolic model of Bacteroides timonensis AP1. It holds 4 reactions and 7 genes.

- H+ + Oxaloacetate => CO2 + pyruvate in the cytosol. Oxaloacetate Decarboxylase (EC 1.1.1.38, 1.1.1.40, 4.1.1.3), encoded by g.207957.CDS.51 or g.207957.CDS.913 or (g.207957.CDS.3498 or g.207957.CDS.382).
- ATP + D-glycerate => 3-Phospho-D-glycerate + ADP + H+ in the cytosol. ATP:(R)-Glycerate 3-Phosphotransferase Ec:2.7.1.31, encoded by g.207957.CDS.2121 or g.207957.CDS.5352.
- Isocitrate + NADP+ <=> oxalatosuccinate(3-) + H+ + NADPH in the cytosol. Isocitrate:NADP+ Oxidoreductase (Decarboxylating) Ec:1.1.1.42, encoded by g.207957.CDS.5296.
- oxalatosuccinate(3-) + H+ => 2-Oxoglutarate + CO2 in the cytosol. Oxalosuccinate:NADP+ Oxidoreductase (Decarboxylating) Ec:1.1.1.42, encoded by g.207957.CDS.5296.

Genes: g.207957.CDS.51, g.207957.CDS.913, g.207957.CDS.3498, g.207957.CDS.382, g.207957.CDS.5296, g.207957.CDS.2121, g.207957.CDS.5352